Pathway: Amino sugar and nucleotide sugar metabolism - Brucella abortus BER
KEGG pathway babs00520
Organism: Brucella abortus BER (Prokaryotes > Bacteria > Alphaproteobacteria > Brucella)
The steps and any description are KEGG's general ones. This genome's genes are matched to them by orthology.
Class: Metabolism > Glycan biosynthesis and metabolism

## UDP-MurNAc biosynthesis, Fru-6P => UDP-MurNAc (module M00995, complete in this genome)
Step 1: D-Fructose 6-phosphate => D-Glucosamine 6-phosphate. L-Glutamine + D-Fructose 6-phosphate <=> L-Glutamate + D-Glucosamine 6-phosphate (R00768, EC 2.6.1.16). Catalysed by glutamine---fructose-6-phosphate transaminase (isomerizing): glmS (DK51_2113), DK51_2904.
Step 2: D-Glucosamine 6-phosphate <=> alpha-D-Glucosamine 1-phosphate. alpha-D-Glucosamine 1-phosphate <=> D-Glucosamine 6-phosphate (R02060, EC 5.4.2.10). Catalysed by phosphoglucosamine mutase: glmM (DK51_1904).
Step 3: alpha-D-Glucosamine 1-phosphate => N-Acetyl-alpha-D-glucosamine 1-phosphate. Acetyl-CoA + alpha-D-Glucosamine 1-phosphate <=> CoA + N-Acetyl-alpha-D-glucosamine 1-phosphate (R05332, EC 2.3.1.157). Catalysed by bifunctional UDP-N-acetylglucosamine pyrophosphorylase / glucosamine-1-phosphate N-acetyltransferase: glmU (DK51_2112).
Step 4: N-Acetyl-alpha-D-glucosamine 1-phosphate => UDP-N-acetyl-alpha-D-glucosamine. UTP + N-Acetyl-alpha-D-glucosamine 1-phosphate <=> Diphosphate + UDP-N-acetyl-alpha-D-glucosamine (R00416, EC 2.7.7.23). Catalysed by bifunctional UDP-N-acetylglucosamine pyrophosphorylase / glucosamine-1-phosphate N-acetyltransferase: glmU.
Step 5: UDP-N-acetyl-alpha-D-glucosamine => UDP-N-acetyl-3-(1-carboxyvinyl)-D-glucosamine. Phosphoenolpyruvate + UDP-N-acetyl-alpha-D-glucosamine <=> UDP-N-acetyl-3-(1-carboxyvinyl)-D-glucosamine + Orthophosphate (R00660, EC 2.5.1.7). Catalysed by UDP-N-acetylglucosamine 1-carboxyvinyltransferase: murA (DK51_1169).
Step 6: UDP-N-acetyl-3-(1-carboxyvinyl)-D-glucosamine => UDP-N-acetylmuramate. UDP-N-acetylmuramate + NAD+ <=> UDP-N-acetyl-3-(1-carboxyvinyl)-D-glucosamine + NADH + H+ (R03191, EC 1.3.1.98). Catalysed by UDP-N-acetylmuramate dehydrogenase: murB (DK51_63). Alternatively: UDP-N-acetylmuramate + NADP+ <=> UDP-N-acetyl-3-(1-carboxyvinyl)-D-glucosamine + NADPH + H+ (R03192, EC 1.3.1.98). Catalysed by UDP-N-acetylmuramate dehydrogenase: murB.

## UDP-Glc biosynthesis, Glc => UDP-Glc (module M00549, complete in this genome)
Step 1: alpha-D-Glucose => alpha-D-Glucose 6-phosphate. ATP + alpha-D-Glucose <=> ADP + alpha-D-Glucose 6-phosphate (R01786, EC 2.7.1.2). Catalysed by glucokinase: glk (DK51_2774).
Step 2: alpha-D-Glucose 6-phosphate <=> D-Glucose 1-phosphate. D-Glucose 1-phosphate <=> alpha-D-Glucose 6-phosphate (R00959, EC 5.4.2.2). Catalysed by phosphoglucomutase: pgm (DK51_1391).
Step 3: D-Glucose 1-phosphate <=> UDP-glucose. UTP + D-Glucose 1-phosphate <=> Diphosphate + UDP-glucose (R00289, EC 2.7.7.9). Catalysed by UTP--glucose-1-phosphate uridylyltransferase: galU (DK51_2547).

## UDP-Xyl/L-Ara biosynthesis, UDP-Glc => UDP-Xyl => UDP-L-Ala (module M00997, complete in this genome)
Step 1: UDP-glucose => UDP-glucuronate. UDP-glucose + H2O + 2 NAD+ <=> UDP-glucuronate + 2 NADH + 2 H+ (R00286, EC 1.1.1.22). Catalysed by UDPglucose 6-dehydrogenase: DK51_2148.
Step 2: UDP-glucuronate => UDP-D-xylose. UDP-glucuronate <=> UDP-D-xylose + CO2 (R01384, EC 4.1.1.35). Catalysed by UDP-glucuronate decarboxylase: DK51_2151.
Step 3: UDP-D-xylose <=> UDP-L-arabinose. UDP-L-arabinose <=> UDP-D-xylose (R01473, EC 5.1.3.5). Catalysed by UDP-arabinose 4-epimerase: galE (DK51_2150).

## GDP-D-Rha4N biosynthesis, Fru-6P => GDP-D-Rha4N (module M01006, complete in this genome)
Step 1: D-Fructose 6-phosphate <=> D-Mannose 6-phosphate. D-Mannose 6-phosphate <=> D-Fructose 6-phosphate (R00772, EC 5.3.1.8). Catalysed by mannose-1-phosphate guanylyltransferase / mannose-6-phosphate isomerase: DK51_2298; mannose-6-phosphate isomerase: DK51_904.
Step 2: D-Mannose 6-phosphate <=> D-Mannose 1-phosphate (R01818, EC 5.4.2.8). Catalysed by phosphomannomutase: DK51_2297, DK51_906.
Step 3: D-Mannose 1-phosphate <=> GDP-mannose. GTP + D-Mannose 1-phosphate <=> Diphosphate + GDP-mannose (R00885, EC 2.7.7.13). Catalysed by mannose-1-phosphate guanylyltransferase: DK51_905; mannose-1-phosphate guanylyltransferase / mannose-6-phosphate isomerase: DK51_2298.
Step 4: GDP-mannose => GDP-4-dehydro-6-deoxy-D-mannose. GDP-mannose <=> GDP-4-dehydro-6-deoxy-D-mannose + H2O (R00888, EC 4.2.1.47). Catalysed by GDPmannose 4,6-dehydratase: gmd (DK51_918).
Step 5: GDP-4-dehydro-6-deoxy-D-mannose => GDP-4-amino-4,6-dideoxy-alpha-D-mannose. GDP-4-amino-4,6-dideoxy-alpha-D-mannose + 2-Oxoglutarate <=> GDP-4-dehydro-6-deoxy-D-mannose + L-Glutamate (R10460, EC 2.6.1.102). Catalysed by perosamine synthetase: DK51_919.

## UDP-MurNAc biosynthesis, anhMurNAc => UDP-MurNAc (module M00996, partly present)
Step 1: 1,6-Anhydro-N-acetyl-beta-muramate => N-Acetylmuramic acid 6-phosphate. ATP + 1,6-Anhydro-N-acetyl-beta-muramate + H2O <=> ADP + N-Acetylmuramic acid 6-phosphate (R12755, EC 2.7.1.170). Catalysed by anhydro-N-acetylmuramic acid kinase: DK51_540.
Step 2: N-Acetylmuramic acid 6-phosphate => N-Acetylmuramate. Reaction R11785. No gene is listed for this step.
Step 3: N-Acetylmuramate => N-Acetylmuramic acid alpha-1-phosphate. N-Acetylmuramate + ATP <=> N-Acetylmuramic acid alpha-1-phosphate + ADP (R11024, EC 2.7.1.221). Catalysed by N-acetylmuramate 1-kinase: DK51_1524.
Step 4: N-Acetylmuramic acid alpha-1-phosphate => UDP-N-acetylmuramate. N-Acetylmuramic acid alpha-1-phosphate + UTP <=> UDP-N-acetylmuramate + Diphosphate (R11025, EC 2.7.7.99). Catalysed by N-acetyl-alpha-D-muramate 1-phosphate uridylyltransferase: DK51_1523.

## Further reactions
UDP-glucose <=> UDP-alpha-D-galactose (R00291, EC 5.1.3.2). Catalysed by UDP-glucose 4-epimerase: galE (DK51_403).
N-Acetyl-D-mannosamine => N-Acetyl-D-mannosamine 6-phosphate. ATP + N-Acetyl-D-mannosamine <=> ADP + N-Acetyl-D-mannosamine 6-phosphate (R02705, EC 2.7.1.60). Catalysed by N-acetylmannosamine-6-phosphate 2-epimerase / N-acetylmannosamine kinase: DK51_2253.
N-Acetyl-D-mannosamine 6-phosphate <=> N-Acetyl-D-glucosamine 6-phosphate. N-Acetyl-D-glucosamine 6-phosphate <=> N-Acetyl-D-mannosamine 6-phosphate (R02087, EC 5.1.3.9). Catalysed by N-acetylmannosamine-6-phosphate 2-epimerase / N-acetylmannosamine kinase: DK51_2253.
N-Acetyl-D-glucosamine 6-phosphate => D-Glucosamine 6-phosphate. N-Acetyl-D-glucosamine 6-phosphate + H2O <=> D-Glucosamine 6-phosphate + Acetate (R02059, EC 3.5.1.25). Catalysed by N-acetylglucosamine-6-phosphate deacetylase: nagA (DK51_2905).
N-Acetyl-D-glucosamine => N-Acetyl-alpha-D-glucosamine 1-phosphate. N-Acetyl-D-glucosamine + ATP <=> N-Acetyl-alpha-D-glucosamine 1-phosphate + ADP (R08968, EC 2.7.1.162, 2.7.1.-). Catalysed by N-acetylmuramate 1-kinase: DK51_1524.
D-Glucosamine => D-Glucosamine 6-phosphate. ATP + D-Glucosamine <=> ADP + D-Glucosamine 6-phosphate (R01961, EC 2.7.1.8). Catalysed by glucosamine kinase: DK51_2175, DK51_2701.
Chitobiose => N-Acetyl-D-glucosamine. Chitobiose + H2O <=> 2 N-Acetyl-D-glucosamine (R00022, EC 3.2.1.52). Catalysed by beta-N-acetylhexosaminidase: DK51_585.
alpha-D-Glucose 6-phosphate <=> beta-D-Fructose 6-phosphate (R02740, EC 5.3.1.9). Catalysed by glucose-6-phosphate isomerase: DK51_1139.
alpha-D-Glucose 6-phosphate <=> D-Fructose 6-phosphate (R13199, EC 5.3.1.9). Catalysed by glucose-6-phosphate isomerase: DK51_1139.
D-Mannose => D-Mannose 6-phosphate. Protein N(pi)-phospho-L-histidine + D-Mannose <=> Protein histidine + D-Mannose 6-phosphate (R02630, EC 2.7.1.191). Catalysed by mannose PTS system EIIA component: DK51_1528.
D-Fructose => D-Fructose 6-phosphate. ATP + D-Fructose <=> ADP + D-Fructose 6-phosphate (R00760, EC 2.7.1.4). Catalysed by fructokinase: DK51_1335.

## Modules complete in this genome
UDP-Glc biosynthesis, Glc => UDP-Glc (M00549)
UDP-GlcNAc biosynthesis, prokaryotes, Fru-6P => UDP-GlcNAc (M00909)
UDP-MurNAc biosynthesis, Fru-6P => UDP-MurNAc (M00995)
UDP-Xyl/L-Ara biosynthesis, UDP-Glc => UDP-Xyl => UDP-L-Ala (M00997)
GDP-D-Rha4N biosynthesis, Fru-6P => GDP-D-Rha4N (M01006)
GDP-Man biosynthesis, Fru-6P => GDP-Man (M01000)
